MDMAMB_231 (SysBioChalmers/EnzymeConstrained_humanModels): Vitamin B6 metabolism
Organism: Homo sapiens
11 reactions and 7 genes.

reaction | equation | compartment | EC | gene rule | PMID
HMR_4064 | H2O + pyridoxal-phosphate -> Pi + pyridoxal | cytosol | 3.1.3.74 | SH3BP1 or PHOSPHO2 or ENSG00000213160 or PDXP | 1322411, 14522954
HMR_4065 | ATP + pyridoxal -> ADP + H+ + pyridoxal-phosphate | cytosol | 2.7.1.35 | PDXK | 6088736
HMR_4071 | H2O2 + pyridoxal <-> O2 + pyridoxine | cytosol | 1.1.3.12, 1.4.3.5 | PNPO | 6088736, 9601034
HMR_4066 | ATP + pyridoxine -> ADP + H+ + pyridoxine-phosphate | cytosol | 2.7.1.35 | PDXK | 6088736
HMR_4067 | O2 + pyridoxine-phosphate -> H2O2 + pyridoxal-phosphate | cytosol | 1.4.3.5 | PNPO | 6088736, 9601034
HMR_8725 | H2O + pyridoxine-phosphate -> Pi + pyridoxine | cytosol | 3.1.3.74 | PHOSPHO2 or PDXP | -
HMR_8102 | H2O + O2 + pyridoxal -> 4-pyridoxate + H2O2 | cytosol | 1.2.3.1 | AOX1 | -
HMR_4068 | ATP + pyridoxamine -> ADP + H+ + pyridoxamine-phosphate | cytosol | 2.7.1.35 | PDXK | 6088736
HMR_4069 | H2O + O2 + pyridoxamine-phosphate -> H+ + H2O2 + NH3 + pyridoxal-phosphate | cytosol | 1.4.3.5 | PNPO | 6088736, 9601034
HMR_8724 | H2O + pyridoxamine-phosphate -> Pi + pyridoxamine | cytosol | 3.1.3.74 | PHOSPHO2 or PDXP | -
HMR_4070 | H2O + O2 + pyridoxamine -> H+ + H2O2 + NH3 + pyridoxal | cytosol | 1.4.3.5 | PNPO | 6088736, 9601034